One subsystem of GCF_009696405.1 (pascalaldo/bigg_models_data), a genome-scale metabolic model of an organism or community that the file does not name: 14 reactions and 36 genes.
The model file names no subsystems; reactions are grouped by the subsystem or pathway that their identifiers have in BiGG, VMH, KEGG or MetaCyc, so a group may be only a fragment of its pathway.

1. Glucose 6-phosphate dehydrogenase, EC 1.1.1.363, 1.1.1.49
   D-Glucose 6-phosphate + Nicotinamide adenine dinucleotide phosphate <-> 6-phospho-D-glucono-1,5-lactone + H+ + Nicotinamide adenine dinucleotide phosphate - reduced  (cytosol)
   Genes: CLOINNGCF_009696405_17340

2. 6-phosphogluconolactonase, EC 3.1.1.31
   6-phospho-D-glucono-1,5-lactone + H2O -> 6-Phospho-D-gluconate + H+  (cytosol)
   Genes: CLOINNGCF_009696405_17330 or CLOINNGCF_009696405_20770

3. 6-phosphogluconate dehydratase, EC 4.2.1.12
   6-Phospho-D-gluconate -> 2-Dehydro-3-deoxy-D-gluconate 6-phosphate + H2O  (cytosol)
   Genes: CLOINNGCF_009696405_11410

4. 2-dehydro-3-deoxy-phosphogluconate aldolase, EC 4.1.2.14, 4.1.2.55
   2-Dehydro-3-deoxy-D-gluconate 6-phosphate -> Glyceraldehyde 3-phosphate + Pyruvate  (cytosol)
   Genes: CLOINNGCF_009696405_07090 or CLOINNGCF_009696405_11085 or CLOINNGCF_009696405_11170 or CLOINNGCF_009696405_13175 or CLOINNGCF_009696405_16770

5. Transaldolase, EC 2.2.1.2
   Glyceraldehyde 3-phosphate + Sedoheptulose 7-phosphate <-> D-Erythrose 4-phosphate + D-Fructose 6-phosphate  (cytosol)
   Genes: CLOINNGCF_009696405_06370 or CLOINNGCF_009696405_11850 or CLOINNGCF_009696405_14135

6. Sedoheptulose 1,7-bisphosphate D-glyceraldehyde-3-phosphate-lyase, EC 4.1.2.13
   Sedoheptulose 1,7-bisphosphate <-> Dihydroxyacetone phosphate + D-Erythrose 4-phosphate  (cytosol)
   Genes: CLOINNGCF_009696405_03260 or CLOINNGCF_009696405_08130 or CLOINNGCF_009696405_08185 or CLOINNGCF_009696405_11130 or CLOINNGCF_009696405_18610

7. Transketolase, EC 2.2.1.1
   D-Erythrose 4-phosphate + D-Xylulose 5-phosphate <-> D-Fructose 6-phosphate + Glyceraldehyde 3-phosphate  (cytosol)
   Genes: CLOINNGCF_009696405_05010 or CLOINNGCF_009696405_05015 or CLOINNGCF_009696405_13850 or CLOINNGCF_009696405_13855 or (CLOINNGCF_009696405_05010 and CLOINNGCF_009696405_05015)

8. Transketolase, EC 2.2.1.1
   Alpha-D-Ribose 5-phosphate + D-Xylulose 5-phosphate <-> Glyceraldehyde 3-phosphate + Sedoheptulose 7-phosphate  (cytosol)
   Genes: CLOINNGCF_009696405_05010 or CLOINNGCF_009696405_05015 or CLOINNGCF_009696405_13850 or CLOINNGCF_009696405_13855 or (CLOINNGCF_009696405_05010 and CLOINNGCF_009696405_05015)

9. Phosphofructokinase (s7p), EC 2.7.1.11
   ATP + Sedoheptulose 7-phosphate -> ADP + H+ + Sedoheptulose 1,7-bisphosphate  (cytosol)
   Genes: CLOINNGCF_009696405_07820 or CLOINNGCF_009696405_14910

10. Phosphogluconate dehydrogenase, EC 1.1.1.351, 1.1.1.44
   6-Phospho-D-gluconate + Nicotinamide adenine dinucleotide phosphate -> CO2 + Nicotinamide adenine dinucleotide phosphate - reduced + D-Ribulose 5-phosphate  (cytosol)
   Genes: CLOINNGCF_009696405_07060 or CLOINNGCF_009696405_17335

11. Ribulose 5-phosphate 3-epimerase, EC 5.1.3.1
   D-Ribulose 5-phosphate <-> D-Xylulose 5-phosphate  (cytosol)
   Genes: CLOINNGCF_009696405_02805 or CLOINNGCF_009696405_03035 or CLOINNGCF_009696405_06990 or CLOINNGCF_009696405_11230 or CLOINNGCF_009696405_16395

12. Ribose-5-phosphate isomerase, EC 5.3.1.6
   Alpha-D-Ribose 5-phosphate <-> D-Ribulose 5-phosphate  (cytosol)
   Genes: CLOINNGCF_009696405_02205 or CLOINNGCF_009696405_07440 or CLOINNGCF_009696405_13495 or CLOINNGCF_009696405_17345 or CLOINNGCF_009696405_21290

13. Glucose 6 phosphate isomerase, EC 5.1.3.15, 5.3.1.9
   D-Glucose 6-phosphate <-> Beta D glucose 6 phosphate  (cytosol)
   Genes: CLOINNGCF_009696405_16215

14. Beta-D-Glucose-6-phosphate NADP+ 1-oxoreductase, EC 1.1.1.363, 1.1.1.49
   Beta D glucose 6 phosphate + Nicotinamide adenine dinucleotide phosphate -> 6-phospho-D-glucono-1,5-lactone + H+ + Nicotinamide adenine dinucleotide phosphate - reduced  (cytosol)
   Genes: CLOINNGCF_009696405_17340

Subsystem: Pentose phosphate pathway